formaldehyde assimilation I (serine pathway) in an organism or community that the file does not name
Subsystem of GCA_002959915.1 (dienerlab/2026_strain_course), a genome-scale metabolic model of an organism or community that the file does not name. It holds 9 reactions and 5 genes.

1. 2-phospho-D-glycerate hydro-lyase (phosphoenolpyruvate-forming) (rxn00459_c0), EC 4.2.1.11
   2-Phospho-D-glycerate ⇌ H2O + Phosphoenolpyruvate  (cytosol)
   Genes: PPDE01000008_1_484

2. D-Glycerate:NAD+ 2-oxidoreductase (rxn01011_c0), EC 1.1.1.81
   NAD + Glycerate ⇌ H+ + NADH + Hydroxypyruvate  (cytosol)
   Genes: PPDE01000005_1_90 or PPDE01000008_1_685

3. D-Glycerate:NADP+ 2-oxidoreductase (rxn01013_c0), EC 1.1.1.81
   NADP + Glycerate ⇌ H+ + NADPH + Hydroxypyruvate  (cytosol)
   Genes: PPDE01000005_1_90 or PPDE01000008_1_685

4. 2-Phospho-D-glycerate 2,3-phosphomutase (rxn01106_c0), EC 5.4.2.12
   2-Phospho-D-glycerate ⇌ 3-Phosphoglycerate  (cytosol)
   Genes: PPDE01000008_1_485

5. 3-phospho-D-glycerate 1,2-phosphomutase (rxn01216_c0), EC 5.4.2.11
   H+ + 1,3-Bisphospho-D-glycerate → DPG  (cytosol)

6. 2,3-bisphospho-D-glycerate 2-phosphohydrolase (rxn01104_c0), EC 5.4.2.11
   H2O + DPG → Phosphate + 2 H+ + 3-Phosphoglycerate  (cytosol)

7. 3-Phospho-D-erythronate hydro-lyase (rxn02936_c0), EC 4.2.1.11
   3-Phospho-D-erythronate ⇌ H2O + Phosphoenol-4-deoxy-3-tetrulosonate  (cytosol)
   Genes: PPDE01000008_1_484

8. 5,10-Methylenetetrahydrofolate:glycine hydroxymethyltransferase (rxn00692_c0), EC 2.1.2.1
   H2O + Glycine + 5-10-Methylenetetrahydrofolate ⇌ L-Serine + Tetrahydrofolate  (cytosol)
   Genes: PPDE01000008_1_491

9. 5,10-methylenetetrahydromethanopterin:glycine hydroxymethyltransferase (rxn15964_c0), EC 2.1.2.1
   L-Serine + H4MPT → H2O + Glycine + 5,10-Methylenetetrahydromethanopterin  (cytosol)
   Genes: PPDE01000008_1_491 Closed in the default model.

Genes: PPDE01000008_1_484, PPDE01000008_1_491, PPDE01000005_1_90, PPDE01000008_1_685, PPDE01000008_1_485